585528.19 (emmamglass/bacterialvaginosis_interactions): Peptidoglycan biosynthesis
Organism: Gardnerella vaginalis ATCC 14018 = JCM 11026
8 reactions and 6 genes.
The model file names no subsystems; reactions are grouped by the subsystem or pathway that their identifiers have in BiGG, VMH, KEGG or MetaCyc, so a group may be only a fragment of its pathway.
Gene identifiers with a prefix, such as slac:SKTS_14590, appear to be sequence matches in KEGG and can belong to other species.

reaction | equation | compartment | EC | gene rule | PMID
Udp-N-Acetylmuramoyl-L-Alanyl-D-Glutamyl-L-Lysine:Alanyl-D-Alanine Ligase (Adp-Forming) | UDP-N-acetylmuramoyl-L-alanyl-D-glutamyl-L-lysine + ATP + Ala-Ala ⇌ UDP-N-acetylmuramoyl-L-alanyl-D-glutamyl-L-lysyl-D-alanyl-D-alanine + ADP + Phosphate + H+ | cytosol | 6.3.2.10 | slac:SKTS_14590 or gvg:HMPREF0421_20470 | -
Undecaprenyl-diphosphate phosphohydrolase | Bactoprenyl diphosphate + H2O → Phosphate + 2 H+ + Undecaprenylphosphate | cytosol | 3.6.1.27 | lje:BUE77_02575 | -
Udpmurac(Oyl-L-Ala-D-Gamma-Glu-L-Lys-D-Ala-D-Ala):Undecaprenyl-Phosphate Phospho-N-Acetylmuramoyl-Pentapeptide-Transferase | UDPMurAc(oyl-L-Ala-D-gamma-Glu-L-Lys-D-Ala-D-Ala) + Undecaprenylphosphate ⇌ MurAc(oyl-L-Ala-D-gamma-Glu-L-Lys-D-Ala-D-Ala)-diphospho- undecaprenol + UMP | cytosol | 2.7.8.13 | gvg:HMPREF0421_20471 | -
Udp-N-Acetylmuramoyl-L-Alanyl-Gamma-D-Glutamyl-Meso-2,6-Diaminopimeloyl-D-Alanyl-D-Alanine:Undecaprenyl-Phosphate Phospho-N-Acetylmuramoyl-Pentapeptide-Transferase | Undecaprenylphosphate + UDP-N-acetylmuramoyl-L-alanyl-D-glutamyl-6-carboxy-L-lysyl-D-alanyl- D-alanine ⇌ UMP + Undecaprenyl-diphospho-N-acetylmuramoyl-L-alanyl-D-glutamyl-meso-2-6-diaminopimeloyl-D-alanyl-D-alanine | cytosol | 2.7.8.13 | gvg:HMPREF0421_20471 | -
Udp-N-Acetyl-D-Glucosamine:Undecaprenyl-Diphospho-N-Acetylmuramoyl-L-Alanyl-Gamma-D-Glutamyl-Meso-2,6-Diaminopimeloyl-D-Alanyl-D-Alanine 4-Beta-N-Acetylglucosaminlytransferase | Undecaprenyl-diphospho-N-acetylmuramoyl-L-alanyl-D-glutamyl-meso-2-6-diaminopimeloyl-D-alanyl-D-alanine + UDP-N-acetylglucosamine ⇌ Undecaprenyl-diphospho-N-acetylmuramoyl--N-acetylglucosamine-L-ala-D-glu-meso-2-6-diaminopimeloyl-D-ala-D-ala + UDP | cytosol | 2.4.1.227 | lxy:O159_16300 or gvg:HMPREF0421_20474 | -
Udp-N-Acetyl-D-Glucosamine:N-Acetyl-Alpha-D-Muramyl(Oyl-L-Ala-Gamma-D-Glu-L-Lys-D-Ala-D-Ala)-Diphosphoundecaprenol 4-Beta-N-Acetylglucosaminlytransferase | MurAc(oyl-L-Ala-D-gamma-Glu-L-Lys-D-Ala-D-Ala)-diphospho- undecaprenol + UDP-N-acetylglucosamine ⇌ Undecaprenyl-diphospho-N-acetylmuramoyl-(N-acetylglucosamine)-L-alanyl-gamma-D-glutamyl-L-lysyl-D-alanyl-D-alanine + UDP | cytosol | 2.4.1.227 | lxy:O159_16300 or gvg:HMPREF0421_20474 | -
UDP-N-acetylmuramoyl-L-alanyl-D-glutamate:L-lysine ligase | ATP + L-Lysine + UDP-N-acetylmuramoyl-L-alanyl-D-glutamate → UDP-N-acetylmuramoyl-L-alanyl-gamma-D-glutamyl-L-lysine + ADP + Phosphate + H+ | cytosol | 6.3.2.7 | - | -
UDP-N-acetylmuramoyl-L-alanyl-D-glutamyl-L-lysine:alanyl-D-alanine | UDP-N-acetylmuramoyl-L-alanyl-gamma-D-glutamyl-L-lysine + ATP + Ala-Ala → UDPMurAc(oyl-L-Ala-D-gamma-Glu-L-Lys-D-Ala-D-Ala) + ADP + Phosphate + H+ | cytosol | 6.3.2.10 | - | -